Pyrimidine metabolism - Chlamydia trachomatis L2/25667R
KEGG pathway ctrr00240
Organism: Chlamydia trachomatis L2/25667R (Prokaryotes > Bacteria > Chlamydiota > Chlamydia)
The steps and any description are KEGG's general ones. This genome's genes are matched to them by orthology.
Only part of this genome's gene assignments is listed here.
Class: Metabolism > Nucleotide metabolism

Pyrimidine ribonucleotide biosynthesis, UMP => UDP/UTP,CDP/CTP (module M00052, complete in this genome):
(1) UMP <=> UDP. ATP + UMP <=> ADP + UDP (R00158, EC 2.7.4.22). Catalysed by uridylate kinase: L225667R_00718.
(2) UDP <=> UTP. ATP + UDP <=> ADP + UTP (R00156, EC 2.7.4.6). Catalysed by nucleoside-diphosphate kinase: L225667R_00528.
(3) UTP => CTP. ATP + UTP + Ammonia <=> ADP + Orthophosphate + CTP (R00571, EC 6.3.4.2). Catalysed by CTP synthase: L225667R_00185. Alternatively: ATP + UTP + L-Glutamine + H2O <=> ADP + Orthophosphate + CTP + L-Glutamate (R00573, EC 6.3.4.2). Catalysed by CTP synthase: L225667R_00185.
(4) CTP <=> CDP. ATP + CDP <=> ADP + CTP (R00570, EC 2.7.4.6). Catalysed by nucleoside-diphosphate kinase: L225667R_00528.

Deoxyribonucleotide biosynthesis, ADP/GDP/CDP/UDP => dATP/dGTP/dCTP/dUTP (module M00053, complete in this genome):
(1) ADP => dADP. dADP + Thioredoxin disulfide + H2O <=> Thioredoxin + ADP (R02017, EC 1.17.4.1). Catalysed by ribonucleoside-diphosphate reductase alpha chain: L225667R_00881; ribonucleoside-diphosphate reductase beta chain: L225667R_00882.
(2) dADP => dATP. ATP + dADP <=> ADP + dATP (R01137, EC 2.7.4.6). Catalysed by nucleoside-diphosphate kinase: L225667R_00528.
(3) New starting compound: GDP => dGDP. dGDP + Thioredoxin disulfide + H2O <=> GDP + Thioredoxin (R02019, EC 1.17.4.1). Catalysed by ribonucleoside-diphosphate reductase alpha chain: L225667R_00881; ribonucleoside-diphosphate reductase beta chain: L225667R_00882.
(4) dGDP => dGTP. ATP + dGDP <=> ADP + dGTP (R01857, EC 2.7.4.6). Catalysed by nucleoside-diphosphate kinase: L225667R_00528.
(5) New starting compound: CDP => dCDP. dCDP + Thioredoxin disulfide + H2O <=> Thioredoxin + CDP (R02024, EC 1.17.4.1). Catalysed by ribonucleoside-diphosphate reductase alpha chain: L225667R_00881; ribonucleoside-diphosphate reductase beta chain: L225667R_00882.
(6) dCDP <=> dCTP. ATP + dCDP <=> ADP + dCTP (R02326, EC 2.7.4.6). Catalysed by nucleoside-diphosphate kinase: L225667R_00528.
(7) New starting compound: UDP => dUDP. dUDP + Thioredoxin disulfide + H2O <=> Thioredoxin + UDP (R02018, EC 1.17.4.1). Catalysed by ribonucleoside-diphosphate reductase alpha chain: L225667R_00881; ribonucleoside-diphosphate reductase beta chain: L225667R_00882.
(8) dUDP <=> dUTP. ATP + dUDP <=> ADP + dUTP (R02331, EC 2.7.4.6). Catalysed by nucleoside-diphosphate kinase: L225667R_00528.

Pyrimidine deoxyribonucleotide biosynthesis, UDP => dTTP (module M00938, partly present):
(1) UDP => dUDP. Reaction R02018 (L225667R_00881, L225667R_00882), as in step 7 of module M00053.
(2) dUDP <=> dUTP. Reaction R02331 (L225667R_00528), as in step 8 of module M00053.
(3) dUTP => dUMP. dUTP + H2O <=> dUMP + Diphosphate (R02100, EC 3.6.1.23). Catalysed by dUTP diphosphatase: L225667R_00298.
(4) dUMP => dTMP. Reaction R02101 or R06613.
(5) dTMP => dTDP. ATP + dTMP <=> ADP + dTDP (R02094, EC 2.7.4.9). Catalysed by dTMP kinase: L225667R_00190.
(6) dTDP <=> dTTP. ATP + dTDP <=> ADP + dTTP (R02093, EC 2.7.4.6). Catalysed by nucleoside-diphosphate kinase: L225667R_00528.

Further reactions:
* UMP => Uridine. UMP + H2O <=> Uridine + Orthophosphate (R00963, EC 3.1.3.5). Catalysed by 5'/3'-nucleotidase: L225667R_00222.
* dUMP => dUDP. ATP + dUMP <=> ADP + dUDP (R02098, EC 2.7.4.9). Catalysed by dTMP kinase: L225667R_00190.
* dUMP => Deoxyuridine. dUMP + H2O <=> Deoxyuridine + Orthophosphate (R02102, EC 3.1.3.5). Catalysed by 5'/3'-nucleotidase: L225667R_00222.
* dTMP => Thymidine. dTMP + H2O <=> Thymidine + Orthophosphate (R01569, EC 3.1.3.5). Catalysed by 5'/3'-nucleotidase: L225667R_00222.
* CMP => Cytidine. CMP + H2O <=> Cytidine + Orthophosphate (R00511, EC 3.1.3.5). Catalysed by 5'/3'-nucleotidase: L225667R_00222.
* CMP <=> CDP. ATP + CMP <=> ADP + CDP (R00512, EC 2.7.4.25). Catalysed by CMP/dCMP kinase: L225667R_00474.
* dCMP => Deoxycytidine. dCMP + H2O <=> Deoxycytidine + Orthophosphate (R01664, EC 3.1.3.5). Catalysed by 5'/3'-nucleotidase: L225667R_00222.
* dCMP <=> dCDP. ATP + dCMP <=> ADP + dCDP (R01665, EC 2.7.4.25). Catalysed by CMP/dCMP kinase: L225667R_00474.
* 2'-Deoxy-5-hydroxymethylcytidine-5'-diphosphate => 2'-Deoxy-5-hydroxymethylcytidine-5'-triphosphate. 2'-Deoxy-5-hydroxymethylcytidine-5'-diphosphate + ATP <=> 2'-Deoxy-5-hydroxymethylcytidine-5'-triphosphate + ADP (R00139, EC 2.7.4.6). Catalysed by nucleoside-diphosphate kinase: L225667R_00528.
* dCTP => dUTP. dCTP + H2O <=> dUTP + Ammonia (R02325, EC 3.5.4.13). Catalysed by dCTP deaminase: L225667R_00041.
* 3'-UMP => Uridine. 3'-UMP + H2O <=> Uridine + Orthophosphate (R01877, EC 3.1.3.6). Catalysed by 5'/3'-nucleotidase: L225667R_00222.
* 3'-CMP => Cytidine. 3'-CMP + H2O <=> Cytidine + Orthophosphate (R02370, EC 3.1.3.6). Catalysed by 5'/3'-nucleotidase: L225667R_00222.

Modules complete in this genome:
* Pyrimidine ribonucleotide biosynthesis, UMP => UDP/UTP,CDP/CTP (M00052)
* Deoxyribonucleotide biosynthesis, ADP/GDP/CDP/UDP => dATP/dGTP/dCTP/dUTP (M00053)
